Cell wall biosynthesis in Dialister invisus DSM 15470
Subsystem of AGORA 1.03 Dialister invisus DSM 15470, a genome-scale metabolic model of Dialister invisus DSM 15470. It holds 31 reactions and 18 genes.

- CMP + 2 H+ + Plasmenylethanolamine <-> 1-Alkenyl-2-acylglycerol + CDP-ethanolamine(1-) in the cytosol. R07384, encoded by g.2571.peg.1291.
- Ethanolamine -> acetaldehyde + Ammonium in the cytosol. Ethanolamine ammonia-lyase (EC 4.3.1.7), encoded by g.2571.peg.611.
- Ethanolamine + phosphate -> (2-Aminoethyl)phosphonate + Hydrogen peroxide in the cytosol. Ethanolamine phosphorylase, encoded by g.2571.peg.247.
- Acetyl-CoA + D-Glucosamine 1-phosphate -> N-Acetyl-D-glucosamine 1-phosphate + CoA + H+ in the cytosol. glucosamine-1-phosphate N-acetyltransferase (EC 2.3.1.157, 2.3.1.4), encoded by 592028.3.peg.501.
- Glycerol 3-phosphate + fa6coa,Iso-C16:0 CoA Isohexadecanoyl-CoA <-> 1-hexadecanoyl-sn-glycerol 3-phosphate + CoA in the cytosol. Hexadecanoyl(palmitoyl)-glycerol-3-phosphate O-acyltransferase, encoded by g.2571.peg.1436 and g.2571.peg.1423.
- D-Glucosamine 1-phosphate <-> D-Glucosamine 6-phosphate in the cytosol. phosphoglucosamine mutase (EC 5.4.2.10), encoded by 592028.3.peg.1847.
- Glycerol 3-phosphate + Stearoyl-CoA (n-C18:0CoA) -> 1-octadecanoyl-sn-glycerol 3-phosphate + CoA in the cytosol. Stearoyl-glycerol-3-phosphate O-acyltransferase, encoded by g.2571.peg.1436 and g.2571.peg.1423.
- Glycerol 3-phosphate + Tetradecanoyl-CoA (n-C14:0CoA) <-> 1-tetradecanoyl-sn-glycerol 3-phosphate + CoA in the cytosol. Tetradecanoyl-CoA(myristoyl)-glycerol-3-phosphate O-acyltransferase, encoded by g.2571.peg.1436 and g.2571.peg.1423.
- dTDP-4-dehydro-6-deoxy-alpha-D-glucose(2-) -> dTDP-4-dehydro-6-deoxy-L-mannose(2-) in the cytosol. DTDP-4-Dehydrorhamnose 3, 5-Epimerase (EC 5.1.3.13), encoded by unknown gene.
- Myristoyllipoteichoic acid (n=24), linked, unsubstituted + 24 UDP-N-acetyl-alpha-D-glucosamine(2-) <-> 24 H+ + Myristoyllipoteichoic acid (n=24), linked, N-acetyl-D-glucosamine + 24 UDP in the cytosol. myristoyl-lipoteichoic acid synthesis (n=24), linked, N-acetylglucosamine substituted, encoded by g.2571.peg.207.
- Palmitoyllipoteichoic acid (n=24), linked, unsubstituted + 24 UDP-N-acetyl-alpha-D-glucosamine(2-) <-> 24 H+ + Palmitoyllipoteichoic acid (n=24), linked, N-acetyl-D-glucosamine + 24 UDP in the cytosol. palmitoyl-lipoteichoic acid synthesis (n=24), linked, N-acetylglucosamine substituted, encoded by g.2571.peg.207.
- Stearoyllipoteichoic acid (n=24), linked, unsubstituted + 24 UDP-N-acetyl-alpha-D-glucosamine(2-) <-> 24 H+ + Stearoyllipoteichoic acid (n=24), linked, N-acetyl-D-glucosamine + 24 UDP in the cytosol. stearoyl-lipoteichoic acid synthesis (n=24), linked, N-acetylglucosamine substituted, encoded by g.2571.peg.207.
- Anteisopentadecanoyllipoteichoic acid (n=24), linked, unsubstituted + 24 UDP-N-acetyl-alpha-D-glucosamine(2-) <-> Anteisopentadecanoyllipoteichoic acid (n=24), linked, N-acetyl-D-glucosamine + 24 H+ + 24 UDP in the cytosol. anteisopentadecanoyl-lipoteichoic acid synthesis (n=24), linked, N-acetylglucosamine substituted, encoded by g.2571.peg.207.
- Anteisoheptadecanoyllipoteichoic acid (n=24), linked, unsubstituted + 24 UDP-N-acetyl-alpha-D-glucosamine(2-) <-> Anteisoheptadecanoyllipoteichoic acid (n=24), linked, N-acetyl-D-glucosamine + 24 H+ + 24 UDP in the cytosol. anteisoheptadecanoyl-lipoteichoic acid synthesis (n=24), linked, N-acetylglucosamine substituted, encoded by g.2571.peg.207.
- Isotetradecanoyllipoteichoic acid (n=24), linked, unsubstituted + 24 UDP-N-acetyl-alpha-D-glucosamine(2-) <-> 24 H+ + Isotetradecanoyllipoteichoic acid (n=24), linked, N-acetyl-D-glucosamine + 24 UDP in the cytosol. isotetradecanoyl-lipoteichoic acid synthesis (n=24), linked, N-acetylglucosamine substituted, encoded by g.2571.peg.207.
- Isopentadecanoyllipoteichoic acid (n=24), linked, unsubstituted + 24 UDP-N-acetyl-alpha-D-glucosamine(2-) <-> 24 H+ + Isopentadecanoyllipoteichoic acid (n=24), linked, N-acetyl-D-glucosamine + 24 UDP in the cytosol. isopentadecanoyl-lipoteichoic acid synthesis (n=24), linked, N-acetylglucosamine substituted, encoded by g.2571.peg.207.
- Isohexadecanoyllipoteichoic acid (n=24), linked, unsubstituted + 24 UDP-N-acetyl-alpha-D-glucosamine(2-) <-> 24 H+ + Isohexadecanoyllipoteichoic acid (n=24), linked, N-acetyl-D-glucosamine + 24 UDP in the cytosol. isohexadecanoyl-lipoteichoic acid synthesis (n=24), linked, N-acetylglucosamine substituted, encoded by g.2571.peg.207.
- Isoheptadecanoyllipoteichoic acid (n=24), linked, unsubstituted + 24 UDP-N-acetyl-alpha-D-glucosamine(2-) <-> 24 H+ + Isoheptadecanoyllipoteichoic acid (n=24), linked, N-acetyl-D-glucosamine + 24 UDP in the cytosol. isoheptadecanoyl-lipoteichoic acid synthesis (n=24), linked, N-acetylglucosamine substituted, encoded by g.2571.peg.207.
- H+ + NADPH + UDP-N-acetyl-3-O-(1-carboxyvinyl)-D-glucosamine -> NADP+ + UDP-N-acetylmuramate in the cytosol. UDP-N-acetylenolpyruvoylglucosamine reductase (EC 1.3.1.98), encoded by g.2571.peg.1703 or g.2571.peg.1310.
- L-alanine + ATP + UDP-N-acetylmuramate -> ADP + H+ + phosphate + UDP-N-acetylmuramoyl-L-alanine in the cytosol. UDP-N-acetylmuramoyl-L-alanine synthetase (EC 6.3.2.8), encoded by g.2571.peg.1649.
- ATP + D-Glutamate + UDP-N-acetylmuramoyl-L-alanine -> ADP + H+ + phosphate + UDP-N-acetylmuramoyl-L-alanyl-D-glutamate in the cytosol. UDP-N-acetylmuramoyl-L-alanyl-D-glutamate synthetase (EC 6.3.2.9), encoded by g.2571.peg.1849.
- meso-2,6-Diaminoheptanedioate + ATP + UDP-N-acetylmuramoyl-L-alanyl-D-glutamate -> ADP + H+ + phosphate + UDP-N-acetylmuramoyl-L-alanyl-D-gamma-glutamyl-meso-2,6-diaminopimelate in the cytosol. UDP-N-acetylmuramoyl-L-alanyl-D-glutamyl-meso-2,6-diaminopimelate synthetase (EC 6.3.2.13), encoded by g.2571.peg.1431.
- D-Alanyl-D-alanine + ATP + UDP-N-acetylmuramoyl-L-alanyl-D-gamma-glutamyl-meso-2,6-diaminopimelate -> ADP + H+ + phosphate + UDP-N-acetylmuramoyl-L-alanyl-D-glutamyl-meso-2,6-diaminopimeloyl-D-alanyl-D-alanine in the cytosol. UDP-N-acetylmuramoyl-L-alanyl-D-glutamyl-meso-2,6-diaminopimeloyl-D-alanyl-D-alanine synthetase (EC 6.3.2.10), encoded by unknown gene.
- Undecaprenyl phosphate + UDP-N-acetylmuramoyl-L-alanyl-D-glutamyl-meso-2,6-diaminopimeloyl-D-alanyl-D-alanine -> Undecaprenyl-diphospho-N-acetylmuramoyl-L-alanyl-D-glutamyl-meso-2,6-diaminopimeloyl-D-alanyl-D-alanine + UMP in the cytosol. phospho-N-acetylmuramoyl-pentapeptide-transferase (meso-2,6-diaminopimelate) (EC 2.7.8.13), encoded by g.2571.peg.1291.
- UDP-N-acetyl-alpha-D-glucosamine(2-) + Undecaprenyl-diphospho-N-acetylmuramoyl-L-alanyl-D-glutamyl-meso-2,6-diaminopimeloyl-D-alanyl-D-alanine -> H+ + Undecaprenyl-diphospho-N-acetylmuramoyl-(N-acetylglucosamine)-L-ala-D-glu-meso-2,6-diaminopimeloyl-D-ala-D-ala + UDP in the cytosol. UDP-N-acetylglucosamine-N-acetylmuramyl-(pentapeptide)pyrophosphoryl-undecaprenol N-acetylglucosamine transferase (EC 2.4.1.227), encoded by g.2571.peg.1252.
- Peptidoglycan polymer (n-1 subunits) + H+ + Undecaprenyl-diphospho-N-acetylmuramoyl-(N-acetylglucosamine)-L-ala-D-glu-meso-2,6-diaminopimeloyl-D-ala-D-ala -> Peptidoglycan polymer (n subunits) + CO2 + Undecaprenyl diphosphate in the cytosol. Peptidoglycan subunit synthesis, encoded by g.2571.peg.562 or g.2571.peg.1943.
- H2O + Undecaprenyl diphosphate -> H+ + phosphate + Undecaprenyl phosphate in the cytosol. undecaprenyl-diphosphatase, encoded by g.2571.peg.1280.
- UDP-N-acetyl-alpha-D-glucosamine(2-) + Undecaprenyl phosphate -> UMP + Undecaprenyl diphospho N-acetyl-glucosamine in the cytosol. UDP-N-acetylglucosamine:undecaprenylphosphate N-acetylglucosamine -1-phosphate transferase, encoded by g.2571.peg.207.
- UDP-N-acetylmuramoyl-L-alanyl-gamma-D-glutamyl-L-lysyl-D-alanyl-D-alanine + Undecaprenyl phosphate -> Undecaprenyl-diphospho-N-acetylmuramoyl-L-alanyl-gamma-D-glutamyl-L-lysyl-D-alanyl-D-alanine + UMP in the cytosol. phospho-N-acetylmuramoyl-pentapeptide-transferase (gamma-glutamate) (EC 2.7.8.13), encoded by g.2571.peg.1291.
- Undecaprenyl-diphospho-N-acetylmuramoyl-L-alanyl-gamma-D-glutamyl-L-lysyl-D-alanyl-D-alanine + UDP-N-acetyl-alpha-D-glucosamine(2-) -> H+ + Undecaprenyl-diphospho-N-acetylmuramoyl-(N-acetylglucosamine)-L-alanyl-gamma-D-glutamyl-L-lysyl-D-alanyl-D-alanine + UDP in the cytosol. UDP-N-acetylglucosamine-N-acetylmuramyl-(pentapeptide)pyrophosphoryl-undecaprenol N-acetylglucosamine transferase (EC 2.4.1.227), encoded by g.2571.peg.1252.
- Farnesyl diphosphate + 8 Isopentenyl diphosphate -> 8 Diphosphate + Undecaprenyl diphosphate in the cytosol. Undecaprenyl diphosphate synthase (EC 2.5.1, 2.5.1.31, 2.5.1.), encoded by g.2571.peg.1864.

Genes: g.2571.peg.207, g.2571.peg.1291, g.2571.peg.611, g.2571.peg.247, 592028.3.peg.501, g.2571.peg.1436, g.2571.peg.1423, g.2571.peg.562, g.2571.peg.1943, 592028.3.peg.1847, g.2571.peg.1431, g.2571.peg.1252, g.2571.peg.1849, g.2571.peg.1649, g.2571.peg.1703, g.2571.peg.1310, g.2571.peg.1280, g.2571.peg.1864